L-isoleucine biosynthesis III in Streptococcus equinus
Subsystem of Generated by homology with MetaCyc database (JunGeng/Microbiota-D3), a genome-scale metabolic model of Streptococcus equinus. It holds 3 reactions and 4 genes.

reaction | equation | compartment | EC | gene rule | PMID
ACETOOHBUTSYN-RXN: (S)-2-aceto-2-hydroxybutanoate synthase;acetohydroxybutanoate synthase;pyruvate:2-oxobutanoate acetaldehydetransferase (decarboxylating) | 2-oxobutanoate + H+ + pyruvate => (S)-2-aceto-2-hydroxybutanoate + CO2 | system | 2.2.1.6 | ACN0NP_RS06415 [WP_021141655.1] or ilvN [WP_024344754.1] | -
ACETOOHBUTREDUCTOISOM-RXN: (R)-2,3-dihydroxy-3-methylpentanoate isomeroreductase;(R)-2,3-dihydroxy-3-methylpentanoate:NADP+ oxidoreductase (isomerizing) | (S)-2-aceto-2-hydroxybutanoate + NADPH + H+ => (R)-2,3-dihydroxy-3-methylpentanoate + NADP+ | system | 1.1.1.86 | ilvC [WP_024344755.1] | -
DIHYDROXYMETVALDEHYDRAT-RXN: 2,3-dihydroxy-3-methylvalerate hydro-lyase;(R)-2,3-dihydroxy-3-methylpentanoate dehydratase;dihydroxy-acid dehydratase | (R)-2,3-dihydroxy-3-methylpentanoate => (S)-3-methyl-2-oxopentanoate + H2O | system | 4.2.1.9 | ilvD [WP_024344753.1] | -